Folate biosynthesis in an organism or community that the file does not name
Subsystem of SRR9220405.asm1 (Gibbons-Lab/2021_microbiome_course_data), a genome-scale metabolic model of an organism or community that the file does not name. It holds 5 reactions and 6 genes.
The model file names no subsystems; reactions are grouped by the subsystem or pathway that their identifiers have in BiGG, VMH, KEGG or MetaCyc, so a group may be only a fragment of its pathway.

1. Dihydrofolate:NAD+ oxidoreductase (DHFOR), EC 1.5.1.3
   Folate + H+ + Nicotinamide adenine dinucleotide - reduced => 7,8-Dihydrofolate + Nicotinamide adenine dinucleotide  (cytosol)
   Genes: k141_126_174 or k141_138_76
   KEGG R02235; MetaNetX MNXR97399

2. Dihydroneopterin aldolase (DHNPA_1)
   Dihydroneopterin => 2 Amino 4 hydroxy 6 hydroxymethyl 7 8 dihydropteridine + Glycolaldehyde  (cytosol)
   Genes: k141_138_166 or k141_184_48
   MetaNetX MNXR138235

3. Dihydropteroate synthase (DHPS)
   2 Amino 4 hydroxy 6 hydroxymethyl 7 8 dihydropteridine + 4-Aminobenzoate => Dihydropteroate + H2O  (cytosol)
   Genes: k141_144_6 or k141_184_160
   MetaNetX MNXR142732

4. 5,6,7,8-Tetrahydrofolate:NAD+ oxidoreductase (THFOR1), EC 1.5.1.3
   Folate + 2 H+ + 2 Nicotinamide adenine dinucleotide - reduced => 2 Nicotinamide adenine dinucleotide + 5,6,7,8-Tetrahydrofolate  (cytosol)
   Genes: k141_126_174 or k141_138_76
   KEGG R00937; MetaNetX MNXR104809

5. 5,6,7,8-Tetrahydrofolate:NADP+ oxidoreductase (THFOR2), EC 1.5.1.3
   Folate + 2 H+ + 2 Nicotinamide adenine dinucleotide phosphate - reduced => 2 Nicotinamide adenine dinucleotide phosphate + 5,6,7,8-Tetrahydrofolate  (cytosol)
   Genes: k141_126_174 or k141_138_76
   KEGG R00940; MetaNetX MNXR104810